Biosynthesis of nucleotide sugars - Peribacillus sp. R9-11
KEGG pathway peri01250
Organism: Peribacillus sp. R9-11 (Prokaryotes > Bacteria > Bacilli > Peribacillus)
Derived from the reference map by orthology, which does not show that the pathway is active here.
Class: Pathway map

UDP-MurNAc biosynthesis, Fru-6P => UDP-MurNAc (module M00995, complete in this genome):
1. D-Fructose 6-phosphate => D-Glucosamine 6-phosphate. L-Glutamine + D-Fructose 6-phosphate <=> L-Glutamate + D-Glucosamine 6-phosphate (R00768, EC 2.6.1.16). Catalysed by glutamine---fructose-6-phosphate transaminase (isomerizing): glmS (RE409_01095).
2. D-Glucosamine 6-phosphate => alpha-D-Glucosamine 1-phosphate. alpha-D-Glucosamine 1-phosphate <=> D-Glucosamine 6-phosphate (R02060, EC 5.4.2.10). Catalysed by phosphoglucosamine mutase: glmM (RE409_01090).
3. alpha-D-Glucosamine 1-phosphate => N-Acetyl-alpha-D-glucosamine 1-phosphate. Acetyl-CoA + alpha-D-Glucosamine 1-phosphate <=> CoA + N-Acetyl-alpha-D-glucosamine 1-phosphate (R05332, EC 2.3.1.157). Catalysed by bifunctional UDP-N-acetylglucosamine pyrophosphorylase / glucosamine-1-phosphate N-acetyltransferase: glmU (RE409_00295).
4. N-Acetyl-alpha-D-glucosamine 1-phosphate => UDP-N-acetyl-alpha-D-glucosamine. UTP + N-Acetyl-alpha-D-glucosamine 1-phosphate <=> Diphosphate + UDP-N-acetyl-alpha-D-glucosamine (R00416, EC 2.7.7.23). Catalysed by bifunctional UDP-N-acetylglucosamine pyrophosphorylase / glucosamine-1-phosphate N-acetyltransferase: glmU.
5. UDP-N-acetyl-alpha-D-glucosamine => UDP-N-acetyl-3-(1-carboxyvinyl)-D-glucosamine. Phosphoenolpyruvate + UDP-N-acetyl-alpha-D-glucosamine <=> UDP-N-acetyl-3-(1-carboxyvinyl)-D-glucosamine + Orthophosphate (R00660, EC 2.5.1.7). Catalysed by UDP-N-acetylglucosamine 1-carboxyvinyltransferase: murA (RE409_26475), RE409_26750.
6. UDP-N-acetyl-3-(1-carboxyvinyl)-D-glucosamine => UDP-N-acetylmuramate. UDP-N-acetylmuramate + NAD+ <=> UDP-N-acetyl-3-(1-carboxyvinyl)-D-glucosamine + NADH + H+ (R03191, EC 1.3.1.98). Catalysed by UDP-N-acetylmuramate dehydrogenase: murB (RE409_08305). Alternatively: UDP-N-acetylmuramate + NADP+ <=> UDP-N-acetyl-3-(1-carboxyvinyl)-D-glucosamine + NADPH + H+ (R03192, EC 1.3.1.98). Catalysed by UDP-N-acetylmuramate dehydrogenase: murB.

dTDP-L-Rha biosynthesis, Glc-1P => dTDP-L-Rha (module M00793, complete in this genome):
1. D-Glucose 1-phosphate => dTDP-glucose. dTTP + D-Glucose 1-phosphate <=> Diphosphate + dTDP-glucose (R02328, EC 2.7.7.24). Catalysed by glucose-1-phosphate thymidylyltransferase: rfbA (RE409_29820).
2. dTDP-glucose => dTDP-4-oxo-6-deoxy-D-glucose. dTDP-glucose <=> dTDP-4-oxo-6-deoxy-D-glucose + H2O (R06513, EC 4.2.1.46). Catalysed by dTDP-glucose 4,6-dehydratase: rfbB (RE409_29815).
3. dTDP-4-oxo-6-deoxy-D-glucose <=> dTDP-4-dehydro-beta-L-rhamnose (R06514, EC 5.1.3.13). Catalysed by dTDP-4-dehydrorhamnose 3,5-epimerase: RE409_29805.
4. dTDP-4-dehydro-beta-L-rhamnose => dTDP-L-rhamnose. dTDP-L-rhamnose + NADP+ <=> dTDP-4-dehydro-beta-L-rhamnose + NADPH + H+ (R02777, EC 1.1.1.133). Catalysed by dTDP-4-dehydrorhamnose reductase: rfbD (RE409_29810).

UDP-L-FucNAc biosynthesis, UDP-GlcNAc => UDP-L-FucNAc (module M00923, complete in this genome):
1. UDP-N-acetyl-alpha-D-glucosamine => UDP-2-acetamido-2,6-dideoxy-beta-L-arabino-hexos-4-ulose. UDP-N-acetyl-alpha-D-glucosamine <=> UDP-2-acetamido-2,6-dideoxy-beta-L-arabino-hexos-4-ulose + H2O (R09697, EC 4.2.1.115). Catalysed by UDP-N-acetylglucosamine 4,6-dehydratase: RE409_19685, pseB (RE409_30240).
2. UDP-2-acetamido-2,6-dideoxy-beta-L-arabino-hexos-4-ulose <=> UDP-2-acetamido-2,6-dideoxy-beta-L-lyxo-4-hexulose (R12553, EC 1.1.1.367). Catalysed by UDP-2-acetamido-2,6-beta-L-arabino-hexul-4-ose reductase: RE409_19680.
3. UDP-2-acetamido-2,6-dideoxy-beta-L-lyxo-4-hexulose => UDP-2-acetamido-2,6-dideoxy-beta-L-talose. UDP-2-acetamido-2,6-dideoxy-beta-L-lyxo-4-hexulose + NADPH + H+ <=> UDP-2-acetamido-2,6-dideoxy-beta-L-talose + NADP+ (R12552, EC 1.1.1.367). Catalysed by UDP-2-acetamido-2,6-beta-L-arabino-hexul-4-ose reductase: RE409_19680.
4. UDP-2-acetamido-2,6-dideoxy-beta-L-talose <=> UDP-N-acetyl-beta-L-fucosamine (R10676, EC 5.1.3.28). Catalysed by UDP-N-acetyl-L-fucosamine synthase: wecB (RE409_19675).

UDP-Glc biosynthesis, Glc => UDP-Glc (module M00549, complete in this genome):
1. alpha-D-Glucose => alpha-D-Glucose 6-phosphate. ATP + alpha-D-Glucose <=> ADP + alpha-D-Glucose 6-phosphate (R01786, EC 2.7.1.2). Catalysed by glucokinase: RE409_00945, RE409_18890.
2. alpha-D-Glucose 6-phosphate => D-Glucose 1-phosphate. D-Glucose 1-phosphate <=> alpha-D-Glucose 6-phosphate (R00959, EC 5.4.2.2). Catalysed by phosphoglucomutase: RE409_05265.
3. D-Glucose 1-phosphate => UDP-glucose. UTP + D-Glucose 1-phosphate <=> Diphosphate + UDP-glucose (R00289, EC 2.7.7.9). Catalysed by UTP--glucose-1-phosphate uridylyltransferase: galU (RE409_19715), galU (RE409_23720), galU (RE409_29890), galU (RE409_30545).

UDP-D-FucNAc4N biosynthesis, UDP-GlcNAc => UDP-D-FucNAc4N (module M01037, complete in this genome):
1. UDP-N-acetyl-alpha-D-glucosamine => UDP-2-acetamido-4-dehydro-2,6-dideoxyglucose. UDP-N-acetyl-alpha-D-glucosamine <=> UDP-2-acetamido-4-dehydro-2,6-dideoxyglucose + H2O (R10266, EC 4.2.1.135). Catalysed by UDP-N-acetylglucosamine 4,6-dehydratase: RE409_19720.
2. UDP-2-acetamido-4-dehydro-2,6-dideoxyglucose => UDP-2-acetamido-4-amino-2,4,6-trideoxy-D-galactose. UDP-2-acetamido-4-dehydro-2,6-dideoxyglucose + L-Glutamate <=> UDP-2-acetamido-4-amino-2,4,6-trideoxy-D-galactose + 2-Oxoglutarate (R13442, EC 2.6.1.-). Catalysed by UDP-4-amino-4,6-dideoxy-N-acetyl-beta-L-altrosamine / UDP-2-acetamido-4-dehydro-2,6-dideoxyglucose transaminase: RE409_19710.

UDP-GlcA/GalA biosynthesis, UDP-Glc => UDP-GlcA => UDP-GalA (module M00999, complete in this genome):
1. UDP-glucose => UDP-glucuronate. UDP-glucose + H2O + 2 NAD+ <=> UDP-glucuronate + 2 NADH + 2 H+ (R00286, EC 1.1.1.22). Catalysed by UDPglucose 6-dehydrogenase: RE409_19655, RE409_29895.
2. UDP-glucuronate <=> UDP-D-galacturonate (R01385, EC 5.1.3.6). Catalysed by UDP-glucuronate 4-epimerase: RE409_29915.

UDP-ManNAcA biosynthesis, UDP-GlcNAc => UDP-ManNAcA (module M01014, complete in this genome):
1. UDP-N-acetyl-alpha-D-glucosamine <=> UDP-N-acetyl-D-mannosamine (R00420, EC 5.1.3.14). Catalysed by UDP-N-acetylglucosamine 2-epimerase (non-hydrolysing): wecB (RE409_24255), wecB (RE409_26600).
2. UDP-N-acetyl-D-mannosamine => UDP-N-acetyl-D-mannosaminouronate. UDP-N-acetyl-D-mannosamine + 2 NAD+ + H2O <=> UDP-N-acetyl-D-mannosaminouronate + 2 NADH + 2 H+ (R03317, EC 1.1.1.336). Catalysed by UDP-N-acetyl-D-mannosaminuronic acid dehydrogenase: RE409_24240.

Further reactions:
- D-Fructose 6-phosphate <=> D-Mannose 6-phosphate. D-Mannose 6-phosphate <=> D-Fructose 6-phosphate (R00772, EC 5.3.1.8). Catalysed by mannose-6-phosphate isomerase: manA (RE409_00955).
- 1,6-Anhydro-N-acetyl-beta-muramate => N-Acetylmuramic acid 6-phosphate. ATP + 1,6-Anhydro-N-acetyl-beta-muramate + H2O <=> ADP + N-Acetylmuramic acid 6-phosphate (R12755, EC 2.7.1.170). Catalysed by anhydro-N-acetylmuramic acid kinase: anmK (RE409_17440).
- UDP-glucose <=> UDP-alpha-D-galactose (R00291, EC 5.1.3.2). Catalysed by UDP-glucose 4-epimerase: RE409_19610, galE (RE409_30535).
- D-Glucose 1-phosphate => ADP-glucose. ATP + D-Glucose 1-phosphate <=> Diphosphate + ADP-glucose (R00948, EC 2.7.7.27). Catalysed by glucose-1-phosphate adenylyltransferase: glgD (RE409_15430), RE409_15435.
- alpha-D-Glucose 6-phosphate <=> D-Fructose 6-phosphate (R13199, EC 5.3.1.9). Catalysed by glucose-6-phosphate isomerase: RE409_25065.

Modules complete in this genome:
- UDP-Glc biosynthesis, Glc => UDP-Glc (M00549)
- dTDP-L-Rha biosynthesis, Glc-1P => dTDP-L-Rha (M00793)
- UDP-L-FucNAc biosynthesis, UDP-GlcNAc => UDP-L-FucNAc (M00923)
- UDP-GlcNAc biosynthesis, prokaryotes, Fru-6P => UDP-GlcNAc (M00909)
- UDP-MurNAc biosynthesis, Fru-6P => UDP-MurNAc (M00995)
- UDP-D-FucNAc4N biosynthesis, UDP-GlcNAc => UDP-D-FucNAc4N (M01037)
- UDP-GlcA/GalA biosynthesis, UDP-Glc => UDP-GlcA => UDP-GalA (M00999)
- UDP-ManNAcA biosynthesis, UDP-GlcNAc => UDP-ManNAcA (M01014)
